One subsystem of filtered-Reactions.tbl (DriesClose/Validation-PaRMMoSaHN), a genome-scale metabolic model of an organism or community that the file does not name: 3 reactions and 5 genes.

1. 2-deoxy-D-ribose-5-phosphate acetaldehyde-lyase (D-glyceraldehyde-3-phosphate-forming), EC 4.1.2.4
   deoxyribose-5-phosphate <=> Acetaldehyde + Glyceraldehyde3-phosphate  (cytosol)
   Genes: HFBJIN_16195 or HFBJIN_21050
   KEGG R01066; MetaNetX MNXR97787

2. acetaldehyde:NAD+ oxidoreductase (CoA-acetylating), EC 1.2.1.10
   NAD + CoA + Acetaldehyde <=> H+ + NADH + Acetyl-CoA  (cytosol)
   Genes: HFBJIN_01535 or HFBJIN_08875 or HFBJIN_11365
   KEGG R00228; MetaNetX MNXR95210

3. butanal:NAD+ oxidoreductase (CoA-acylating), EC 1.2.1.57
   NAD + CoA + Butanal <=> H+ + NADH + Butyryl-CoA  (cytosol)
   Genes: HFBJIN_01535 or HFBJIN_08875 or HFBJIN_11365
   KEGG R01172; MetaNetX MNXR96320

Genes: HFBJIN_01535, HFBJIN_08875, HFBJIN_11365, HFBJIN_16195, HFBJIN_21050

Subsystem: 2-deoxy-D-ribose degradation I